NAD metabolism in Escherichia coli KTE131
Subsystem of AGORA2 Escherichia coli KTE131, a genome-scale metabolic model of Escherichia coli KTE131, version 2.01. It holds 20 reactions and 30 genes.

- L-aspartate + H2O + O2 => Hydrogen peroxide + Ammonium + Oxaloacetate in the cytosol. L-aspartate oxidase (EC 1.4.3.16), encoded by WP_001094460.1 or WIU_RS10225.
- L-aspartate + Fumarate => H+ + Iminoaspartate + Succinate in the cytosol. L-aspartate oxidase (EC 1.4.3.16), no gene assigned.
- Dihydroxyacetone phosphate + Iminoaspartate => 2 H2O + phosphate + quinolinate(2-) in the cytosol. quinolinate synthase (EC 4.1.99.-), encoded by 1169385.3.814.peg.
- 2 H+ + 5-Phospho-alpha-D-ribose 1-diphosphate + quinolinate(2-) => CO2 + Nicotinate D-ribonucleotide + Diphosphate in the cytosol. Nicotinate-Nucleotide Diphosphorylase (Carboxylating) (EC 2.4.2.19), encoded by 1169385.3.152.peg.
- ATP + H+ + Nicotinate D-ribonucleotide => Deamino-NAD+ + Diphosphate in the cytosol. Nicotinate-Nucleotide Adenylyltransferase (EC 2.7.7.1, 2.7.7.18), encoded by 1169385.3.695.peg.
- ATP + Deamino-NAD+ + Ammonium => AMP + H+ + NAD+ + Diphosphate in the cytosol. NAD synthase (nh3) (EC 6.3.1.5, 6.3.5.1), encoded by 1169385.3.1758.peg.
- ATP + Deamino-NAD+ + L-glutamine + H2O => AMP + L-glutamate + H+ + NAD+ + Diphosphate in the cytosol. NAD Synthase (Glutamine-Hydrolysing) (EC 6.3.5.1), encoded by WP_001298398.1.
- 5,6-Dimethylbenzimidazole + Nicotinate D-ribonucleotide => N1-(5-Phospho-alpha-D-ribosyl)-5,6-dimethylbenzimidazole + H+ + Nicotinate in the cytosol. Nicotinate-nucleotide dimethylbenzimidazole phosphoribosyltransferase (EC 2.4.2.21), encoded by WIU_RS13235 or WP_001166163.1.
- H+ + Nicotinate + 5-Phospho-alpha-D-ribose 1-diphosphate => Nicotinate D-ribonucleotide + Diphosphate in the cytosol. NAPRTase (EC 2.4.2.11), encoded by WP_001298298.1 or WIU_RS18240.
- H2O + Nicotinate D-ribonucleotide => Nicotinate D-ribonucleoside + phosphate in the cytosol. Nicotinate D-Ribonucleotide Phosphohydrolase (EC 3.1.3.-, 3.1.3.5), encoded by WIU_RS03245 or WIU_RS03255 or WIU_RS20315.
- H+ + Nicotinate + alpha-D-Ribose 1-phosphate <=> Nicotinate D-ribonucleoside + phosphate in the cytosol. nucleotide phosphatase (EC 2.4.2.1), encoded by WIU_RS22860 or (WP_000283878.1 or WP_000224879.1).
- L-aspartate + O2 => Hydrogen peroxide + H+ + Iminoaspartate in the cytosol. L-aspartate oxidase (EC 1.4.3.16), encoded by 1169385.3.2697.peg.
- ATP + NAD+ => ADP + H+ + NADP+ in the cytosol. NAD Kinase (EC 2.7.1.23), encoded by WIU_RS10050.
- dTTP + NAD+ => dTDP + H+ + NADP+ in the cytosol. NAD kinase (dTTP) (EC 2.7.1.23), encoded by WIU_RS10050.
- H2O + NADP+ => NAD+ + phosphate in the cytosol. NADP phosphatase (EC 3.1.3.-, 3.1.3.1, 3.1.3.2), encoded by WP_001298457.1.
- ATP + H+ + NMN => NAD+ + Diphosphate in the cytosol. nicotinamide-nucleotide adenylyltransferase (EC 2.7.7.1, 2.7.7.18), encoded by (WIU_RS02670 or WIU_RS22830) or WIU_RS19700.
- ADP + H+ + NMN => ATP + N-Ribosylnicotinamide in the cytosol. NMN phosphatase (EC 3.1.3.2), encoded by (WIU_RS02670 or WIU_RS22830) or WIU_RS22655.
- phosphate + N-Ribosylnicotinamide <=> H+ + Nicotinamide + alpha-D-Ribose 1-phosphate in the cytosol. Purine-Nucleoside Phosphorylase (EC 2.4.2.-, 2.4.2.1), encoded by WIU_RS22860 or (WP_000224879.1 or WP_000283878.1).
- H2O + Nicotinamide => Nicotinate + Ammonium in the cytosol. nicotinamidase (EC 3.5.1.19), encoded by WIU_RS14550.
- NAD+ + NADPH <=> NADH + NADP+ in the cytosol. NAD(P) transhydrogenase (B-specific) (EC 1.6.1.1), encoded by (WIU_RS03130 or WP_001120813.1) or WIU_RS15375 or (WIU_RS15380 or WP_000014031.1).